# Cardiolipin Biosynthesis CL(22:6(4Z,7Z,10Z,13Z,16Z,19Z)/22:6(4Z,7Z,10Z,13Z,16Z,19Z)/18:2(9Z,12Z)/16:1(9Z)) (SMP0344853)

Organism: Mus musculus
Category: Metabolite Pathway / Metabolic

## Description
Cardiolipin (CL) is an important component of the inner mitochondrial membrane where it constitutes about 20% of the total lipid composition. It is essential for the optimal function of numerous enzymes that are involved in mitochondrial energy metabolism (Wikipedia). Cardiolipin biosynthesis occurs mainly in the mitochondria, but there also exists an alternative synthesis route for CDP-diacylglycerol that takes place in the endoplasmic reticulum. This second route may supplement this pathway. All membrane-localized enzymes are coloured dark green in the image. First, dihydroxyacetone phosphate (or glycerone phosphate) from glycolysis is used by the cytosolic enzyme glycerol-3-phosphate dehydrogenase [NAD(+)] to synthesize sn-glycerol 3-phosphate. Second, the mitochondrial outer membrane enzyme glycerol-3-phosphate acyltransferase esterifies an acyl-group to the sn-1 position of sn-glycerol 3-phosphate to form 1-acyl-sn-glycerol 3-phosphate (lysophosphatidic acid or LPA). Third, the enzyme 1-acyl-sn-glycerol-3-phosphate acyltransferase converts LPA into phosphatidic acid (PA or 1,2-diacyl-sn-glycerol 3-phosphate) by esterifying an acyl-group to the sn-2 position of the glycerol backbone. PA is then transferred to the inner mitochondrial membrane to continue cardiolipin synthesis. Fourth, magnesium-dependent phosphatidate cytidylyltransferase catalyzes the conversion of PA into CDP-diacylglycerol. Fifth, CDP-diacylglycerol--glycerol-3-phosphate 3-phosphatidyltransferase synthesizes phosphatidylglycerophosphate (PGP). Sixth, phosphatidylglycerophosphatase and protein-tyrosine phosphatase dephosphorylates PGP to form phosphatidylglycerol (PG). Last, cardiolipin synthase catalyzes the synthesis of cardiolipin by transferring a phosphatidyl group from a second CDP-diacylglycerol to PG. It requires a divalent metal cation cofactor.

## References
PMID 3027100, PMID 3755721, PMID 3015943, PMID 1721057, PMID 16682971, PMID 16141072